Pentose phosphate pathway in Streptococcus pneumoniae GA49447
Subsystem of AGORA2 Streptococcus pneumoniae GA49447, a genome-scale metabolic model of Streptococcus pneumoniae GA49447, version 2.01. It holds 18 reactions and 18 genes.

1. 2-dehydro-3-deoxy-D-gluconate-6-phosphate, EC 4.1.2.14
   2-Dehydro-3-deoxy-D-gluconate 6-phosphate <-> Glyceraldehyde 3-phosphate + Pyruvate  (cytosol)
   Genes: 760854.3.355_1.peg

2. 2-Deoxy-D-ribose-5-phosphate acetaldehyde-lyase, EC 4.1.2.4
   2-deoxy-D-ribose 5-phosphate(2-) <-> Acetaldehyde + Glyceraldehyde 3-phosphate  (cytosol)
   Genes: SPAR113_RS07680

3. Transketolase, EC 2.2.1.1
   alpha-D-Ribose 5-phosphate + D-xylulose 5-phosphate(2-) <-> Glyceraldehyde 3-phosphate + Sedoheptulose 7-phosphate  (cytosol)
   Genes: 760854.3.1617_42.peg or 760854.3.2050_42.peg or 760854.3.2159_43.peg or 760854.3.2160_44.peg

4. Transketolase, EC 2.2.1.1
   D-Erythrose 4-phosphate + D-xylulose 5-phosphate(2-) <-> D-Fructose 6-phosphate + Glyceraldehyde 3-phosphate  (cytosol)
   Genes: 760854.3.1617_42.peg or 760854.3.2050_42.peg or 760854.3.2159_43.peg or 760854.3.2160_44.peg

5. ATPSedoheptulose 7-phosphate 1-phosphotransferase, EC 2.7.1.11
   ATP + Sedoheptulose 7-phosphate -> ADP + H+ + Sedoheptulose 1,7-bisphosphate  (cytosol)
   Genes: SPAR113_RS07940

6. Sedoheptulose 1,7-bisphosphate D-glyceraldehyde-3-phosphate-lyase, EC 4.1.2.13
   Sedoheptulose 1,7-bisphosphate <-> Dihydroxyacetone phosphate + D-Erythrose 4-phosphate  (cytosol)
   Genes: SPAR113_RS06580

7. beta-D-Glucose-6-phosphateNADP+ 1-oxoreductase, EC 1.1.1.49
   beta-D-glucose 6-phosphate + NADP+ <-> 6-phospho-D-glucono-1,5-lactone + H+ + NADPH  (cytosol)
   Genes: 760854.3.1268_46.peg

8. 6-Phosphogluconolactonase, EC 3.1.1.31
   6-phospho-D-glucono-1,5-lactone + H2O -> 6-Phospho-D-gluconate + H+  (cytosol)
   Genes: 760854.3.1507_32.peg

9. Phosphogluconate Dehydrogenase, EC 1.1.1.351, 1.1.1.44
   6-Phospho-D-gluconate + NADP+ -> CO2 + NADPH + D-ribulose 5-phosphate(2-)  (cytosol)
   Genes: 760854.3.410_18.peg

10. Ribulose 5-Phosphate 3-Epimerase, EC 5.1.3.1
   D-ribulose 5-phosphate(2-) <-> D-xylulose 5-phosphate(2-)  (cytosol)
   Genes: SPAR113_RS11290 or SPAR113_RS13210

11. Ribose-5-Phosphate Isomerase, EC 5.3.1.6
   alpha-D-Ribose 5-phosphate <-> D-ribulose 5-phosphate(2-)  (cytosol)
   Genes: 760854.3.854_39.peg

12. glucose 6-phosphate dehydrogenase
   D-Glucose 6-phosphate + NADP+ -> 6-phospho-D-glucono-1,5-lactone + H+ + NADPH  (cytosol)
   Genes: 760854.3.1268_46.peg

13. Phosphopentomutase, EC 5.4.2.-, 5.4.2.2, 5.4.2.7
   alpha-D-Ribose 1-phosphate <-> alpha-D-Ribose 5-phosphate  (cytosol)
   Genes: SPAR113_RS07615

14. Phosphoribosylpyrophosphate Synthetase, EC 2.7.6.1
   ATP + alpha-D-Ribose 5-phosphate <-> AMP + H+ + 5-Phospho-alpha-D-ribose 1-diphosphate  (cytosol)
   Genes: SPAR113_RS08985 or SPAR113_RS03990

15. L-ribulokinase (L-ribulose), EC 2.7.1.16
   ATP + L-Ribulose -> ADP + H+ + L-Ribulose 5-phosphate  (cytosol)

16. Xylitol Dehydrogenase (D-Xyulose-Forming), EC 1.1.1.9
   NAD+ + xylitol <-> H+ + NADH + D-xylulose  (cytosol)
   Genes: SPAR113_RS09730

17. Xylulokinase, EC 2.7.1.17
   ATP + D-xylulose -> ADP + H+ + D-xylulose 5-phosphate(2-)  (cytosol)

18. 2-Deoxy-D-Ribose 1-Phosphate 1, 5-Phosphomutase Ec:5.4.2.7
   2-Deoxy-D-ribose 1-phosphate <-> 2-deoxy-D-ribose 5-phosphate(2-)  (cytosol)
   Genes: SPAR113_RS07615

Genes: SPAR113_RS07680, 760854.3.355_1.peg, SPAR113_RS06580, 760854.3.1268_46.peg, 760854.3.410_18.peg, SPAR113_RS07940, 760854.3.1507_32.peg, SPAR113_RS07615, SPAR113_RS08985, SPAR113_RS03990, SPAR113_RS11290, SPAR113_RS13210, 760854.3.854_39.peg, 760854.3.1617_42.peg, 760854.3.2050_42.peg, 760854.3.2159_43.peg, 760854.3.2160_44.peg, SPAR113_RS09730